# Triacylglycerol Degradation TG(20:1(13Z)/18:1(9Z)/22:1(13Z)) (SMP0013797, PW014661)

Organism: Arabidopsis thaliana
Category: Metabolite Pathway / Metabolic

## Summary
In higher plants, the primary seed storage reserve is triacylglycerol rather than carbohydrates. Thus, triacylglycerol degradation is an important pathway from which plants obtain energy for growth. First, triacylglycerol lipase, an enzyme localized to the oil body (storage vacuole) membrane, catalyzes the conversion of a triglyceride into a 1,2-diglyceride. Second, the predicted enzyme diglyceride lipase (coloured orange in the image) is theorized to catalyze the conversion of a 1,2-diglyceride iinto a 2-acylglycerol. Third, a 2-acylglycerol is spontaneously converted into a 1-monoglyceride. Fourth, acylhydrolase catalyzes the conversion of a 1-monoglyceride into glycerol. Fifth, glycerol kinase catalyzes the conversion of glycerol into glycerol 3-phosphate. Sixth, glycerol-3-phosphate dehydrogenase (coloured dark green in the image), localized to the mitochondrial inner membrane, catalyzes the conversion of glycerol 3-phosphate into glycerone phosphate.

## Steps
1. TG(20:1(13Z)/18:1(9Z)/22:1(13Z)) + Water => Hydrogen Ion + DG(20:1(13Z)/18:1(9Z)/0:0) + Erucic acid; enzyme: triacylglycerol lipase (SDP1); EC 3.1.1.3
2. Water + DG(20:1(13Z)/18:1(9Z)/0:0) => MG(0:0/18:1(9Z)/0:0) + Hydrogen Ion + Paullinic acid; enzyme: diglyceride lipase (?); EC 3.1.1.34/3.1.1.79
3. MG(0:0/18:1(9Z)/0:0) => MG(18:1(9Z)/0:0/0:0); spontaneous
4. Water + MG(18:1(9Z)/0:0/0:0) => Glycerol + Oleic acid + Hydrogen Ion; enzyme: acylhydrolase (DSEL); EC 3.1.1.23
5. Glycerol + Adenosine triphosphate <=> Adenosine diphosphate + Hydrogen Ion + Glycerol 3-phosphate; enzyme: glycerol kinase (NHO1); EC 2.7.1.30
6. Transport: Glycerol 3-phosphate [Cytosol] => Glycerol 3-phosphate [Mitochondrial Inner Membrane]; transporter: glycerol 3-phosphate transporter (?)
7. Glycerol 3-phosphate + an electron-transfer quinone => Glycerone phosphate + electron-transfer quinol; enzyme: glycerol-3-phosphate dehydrogenase (SDP6); EC 1.1.5.3

## Linked pathways
diacylglycerol and triacylglycerol biosynthesis via TG(20:1(13Z)/18:1(9Z)/22:1(13Z))

## Proteins
glycerol kinase (NHO1, Q9M8L4); acylhydrolase (DSEL, O49523); glycerol 3-phosphate transporter (?, Z0Z000); glycerol-3-phosphate dehydrogenase (SDP6, Q9SS48); diglyceride lipase (?, Z0Z000); triacylglycerol lipase (SDP1, Q9LZA6)

## Metabolites
Adenosine diphosphate; Adenosine triphosphate; DG(20:1(13Z)/18:1(9Z)/0:0); Erucic acid; Glycerol; Glycerol 3-phosphate; Glycerone phosphate; Hydrogen Ion; MG(0:0/18:1(9Z)/0:0); MG(18:1(9Z)/0:0/0:0); Oleic acid; Paullinic acid; TG(20:1(13Z)/18:1(9Z)/22:1(13Z)); Water; an electron-transfer quinone; electron-transfer quinol

## References
PMID 22303259, PMID 21477884, PMID 14756771, PMID 12586344, PMID 11130712, PMID 27862469, PMID 11130713